Lysine metabolism in Bacillus cereus NC7401
Subsystem of AGORA2 Bacillus cereus NC7401, a genome-scale metabolic model of Bacillus cereus NC7401, version 2.01. It holds 16 reactions and 34 genes.

- N2-Acetyl-L-aminoadipyl-delta-phosphate + NADPH → N2-Acetyl-L-aminoadipate semialdehyde + NADP+ + phosphate in the cytosol. Lysine biosynthesis AAA pathway 2/AcetylCoA to Lysine, encoded by WP_000414848.1 or BCN_RS18380 or WP_001290627.1 or BCN_RS12030. MetaNetX MNXR22677.
- H2O + Lysopine + NADP+ ⇌ H+ + L-lysine + NADPH + Pyruvate in the cytosol. N2-(D-1-carboxylethyl)-L-lysine:NADP+ oxidoreductase (L-lysine-forming), encoded by BCN_RS14410 or WP_000360695.1 or BCN_RS01140 or WP_001041300.1 or BCN_RS15055 or WP_000027267.1 or WP_000956265.1 or BCN_RS20440.
- L-lysine ⇌ (3S)-3,6-Diaminohexanoate in the cytosol. Lysine 2,3-aminomutase (EC 5.4.3.2), encoded by WP_000902136.1 or BCN_RS11435. MetaNetX MNXR3345.
- H+ + L-lysine → 1,5-Diaminopentane + CO2 in the cytosol. lysine decarboxylase (EC 4.1.1.18), encoded by WP_001075283.1 or BCN_RS19500 or WP_000084879.1. MetaNetX MNXR3346.
- H2O + L-lysine + O2 → L-allysine + Hydrogen peroxide + Ammonium in the cytosol. L-lysine:oxygen 6-oxidoreductase (deaminating), encoded by BCN_RS13730.
- H2O + NAD+ + L-saccharopinate(1-) ⇌ L-allysine + L-glutamate + H+ + NADH in the cytosol. N6-(L-1,3-Dicarboxypropyl)-L-lysine:NAD+ oxidoreductase, encoded by WP_000862142.1. MetaNetX MNXR70279.
- L-glutamate + H2O + H+ + 2,3,4,5-Tetrahydrodipicolinate → LL-2,6-Diaminoheptanedioate + 2-Oxoglutarate in the cytosol. L,L-diaminopimelate aminotransferase (irreversible), encoded by 334406.4.3834.peg.
- LL-2,6-Diaminoheptanedioate ⇌ meso-2,6-Diaminoheptanedioate in the cytosol. diaminopimelate epimerase (EC 5.1.1.7), encoded by WP_000077385.1 or WP_000370315.1 or BCN_RS24430. MetaNetX MNXR1432.
- meso-2,6-Diaminoheptanedioate + H+ → CO2 + L-lysine in the cytosol. diaminopimelate decarboxylase (EC 4.1.1.20), encoded by 334406.4.2224_22.peg or 334406.4.2860_21.peg. MetaNetX MNXR1430.
- 2-Oxoglutarate + N6-Acetyl-LL-2,6-diaminoheptanedioate ⇌ N Acetyl L 2 amino 6 oxopimelate + L-glutamate in the cytosol. Acetyl-L,L-diaminopimelate aminotransferase (EC 2.6.1.-), encoded by 334406.4.3833.peg. MetaNetX MNXR36038.
- L-Aspartate 4-semialdehyde + Pyruvate ⇌ 4-hydroxy-tetrahydrodipicolinate + H2O + H+ in the cytosol. 4-hydroxy-tetrahydrodipicolinate synthase, encoded by 334406.4.3584.peg.
- 4-hydroxy-tetrahydrodipicolinate + H+ + NADH ⇌ H2O + NAD+ + 2,3,4,5-Tetrahydrodipicolinate in the cytosol. 4-hydroxy-tetrahydrodipicolinate reductase, encoded by 334406.4.1477.peg.
- D-lysine ⇌ 2,5-Diaminohexanoate in the cytosol. D-2,6-Diaminohexanoic acid 5,6-aminomutase, encoded by WP_000673244.1 or WP_000712928.1.
- H2O + N6-Acetyl-LL-2,6-diaminoheptanedioate → LL-2,6-Diaminoheptanedioate + Acetate in the cytosol. N-acetyl-L,L-diaminopimelate deacetylase irreversible, encoded by 334406.4.4775_17.peg.
- 2-Oxocarboxylate + D-lysine ⇌ 6-amino-2-oxohexanoic acid + D-Amino acid + H+ in the cytosol. D-Lysine:2-oxocarboxylate aminotransferase, encoded by WP_000648392.1 or WP_002028859.1.
- 2-oxoadipate(2-) + NAD+ + Ammonium ⇌ 2-aminomuconate(2-) + H2O + H+ + NADH in the cytosol. rxn01421, encoded by WP_000259550.1.

Genes: 334406.4.3834.peg, 334406.4.1477.peg, 334406.4.3584.peg, WP_000414848.1, BCN_RS18380, WP_001290627.1, BCN_RS12030, 334406.4.3833.peg, BCN_RS14410, WP_000360695.1, BCN_RS01140, WP_001041300.1, BCN_RS15055, WP_000027267.1, WP_000956265.1, BCN_RS20440, WP_000673244.1, WP_000712928.1, 334406.4.4775_17.peg, 334406.4.2224_22.peg, 334406.4.2860_21.peg, WP_000077385.1, WP_000370315.1, BCN_RS24430, WP_000648392.1, WP_002028859.1, WP_000902136.1, BCN_RS11435, WP_001075283.1, BCN_RS19500, WP_000084879.1, BCN_RS13730, WP_000862142.1, WP_000259550.1